Path2Models BMID000000141429: Reactions with no subsystem (part 3 of 4)
Organism: Lactobacillus reuteri (strain DSM 20016)
522 reactions and 282 genes.

- a 3-oxo-cis-vaccenoyl-[acp] + CO(2) + holo-[acyl-carrier protein] <=> a palmitoleoyl-[acp] + a malonyl-[acp] in the intracellular. MNXR36778_i (EC 2.3.1.179), no gene assigned.
- H2O + a palmitoleoyl-[acp] <=> H(+) + holo-[acyl-carrier protein] + palmitoleate in the intracellular. MNXR37888_i (EC 3.1.2.14), no gene assigned.
- H(+) + cis-vaccenate + holo-[acyl-carrier protein] <=> a cis-vaccenoyl-[acp] + H2O in the intracellular. MNXR37890_i (EC 3.1.2.14), no gene assigned.
- H(+) + a cis-vaccen-2-enoyl-[acp] + NADPH <=> a cis-vaccenoyl-[acp] + NADP(+) in the intracellular. MNXR23894_i, no gene assigned.
- a (1'-hydroxy-3',5'-dioxo-2'-(3''-oxobutanoyl)cyclohexyl)-3,5-dioxohexanethioate-[PKS-acp] + NADPH <=> a (1',5'-dihydroxy-3'-oxo-2'-(3''-oxobutanoyl)cyclohexyl)-3,5-dioxohexanethioate-[PKS-acp] + NADP(+) in the intracellular. MNXR24381_i (EC 1.3.1.-), encoded by MetaCyc_GC7Y_176_MONOMER or MetaCyc_GC7Y_502_MONOMER or MetaCyc_GC7Y_1316_MONOMER or MetaCyc_GC7Y_1371_MONOMER or MetaCyc_GC7Y_1869_MONOMER or MetaCyc_GC7Y_2016_MONOMER.
- glycolaldehyde + H(+) + NADPH <=> ethylene glycol + NADP(+) in the intracellular. RXN-14023, encoded by MetaCyc_GC7Y_36_MONOMER.
- H(+) + H(+) + apo-4'-lycopenoate + NADPH <=> apo-4'-lycopenal + H2O + NADP(+) in the intracellular. MNXR62516_i (EC 1.2.1.-), encoded by MetaCyc_GC7Y_36_MONOMER.
- H(+) + NADPH + acetoacetyl-CoA <=> (S)-3-hydroxybutanoyl-CoA(4-) + NADP(+) in the intracellular. MNXR61626_i (EC 1.1.1.157), encoded by MetaCyc_GC7Y_103_MONOMER.
- H(+) + NADPH + acetoacetyl-CoA <=> (R)-3-hydroxybutanoyl-CoA(4-) + NADP(+) in the intracellular. MNXR63284_i (EC 1.1.1.36), encoded by MetaCyc_GC7Y_1044_MONOMER.
- H(+) + a quinone + NADPH <=> a quinol + NADP(+) in the intracellular. NADPH:quinone oxidoreductase (EC 1.6.5.10, 1.6.5.2), encoded by MetaCyc_GC7Y_1635_MONOMER or MetaCyc_GC7Y_1887_MONOMER. KEGG R07359.
- a quinone + (S)-malate <=> a quinol + oxaloacetate in the intracellular. MNXR37177_i (EC 1.1.5.4), encoded by MetaCyc_GC7Y_762_MONOMER.
- a menaquinol + oxaloacetate <=> a menaquinone + (S)-malate in the intracellular. MNXR52452_i (EC 1.1.5.4), no gene assigned.
- succinate(2-) + a menaquinone <=> a menaquinol + fumarate(2-) in the intracellular. MNXR52112_i (EC 1.3.5.4), encoded by MetaCyc_GC7Y_1614_MONOMER.
- L-canavanine + fumarate(2-) <=> canavaninosuccinate in the intracellular. MNXR22505_i (EC 4.3.2.1), encoded by MetaCyc_GC7Y_779_MONOMER.
- H(+) + plastoquinone-9 + NADPH <=> plastoquinol-9 + NADP(+) in the intracellular. MNXR62581_i (EC 1.6.5.2), no gene assigned.
- H(+) + oxalatosuccinate(3-) + NADPH <=> D-threo-isocitrate(3-) + NADP(+) in the intracellular. MNXR5632_i (EC 1.1.1.-, 1.1.1.42), no gene assigned.
- D-threo-isocitrate(3-) + NADP(+) <=> CO(2) + 2-oxoglutarate + NADPH in the intracellular. MNXR3069_i (EC 1.1.1.42), no gene assigned.
- 2-oxoglutarate + aromatic amino acid <=> L-glutamate + an aromatic oxo-acid in the intracellular. MNXR61606_i (EC 2.6.1.57), encoded by MetaCyc_GC7Y_46_MONOMER.
- ATP + an N10-formyl-tetrahydrofolate + L-glutamate <=> ADP + an N10-formyl-tetrahydrofolate + phosphate in the intracellular. MNXR37110_i (EC 6.3.2.17), encoded by MetaCyc_GC7Y_528_MONOMER or MetaCyc_GC7Y_1339_MONOMER.
- 5,10-methenyl-tetrahydropteroyl-[γ-Glu](n) + H2O <=> an N10-formyl-tetrahydrofolate in the intracellular. MNXR22733_i (EC 3.5.4.9), encoded by MetaCyc_GC7Y_1244_MONOMER.
- ADP + an N10-formyl-tetrahydrofolate + phosphate <=> a tetrahydrofolate-glutamate + ATP + formate in the intracellular. MNXR22734_i (EC 6.3.4.3), encoded by MetaCyc_GC7Y_131_MONOMER.
- H2O + formyl-L-methionyl peptide <=> H(+) + formate + methionyl peptide in the intracellular. Formyl-L-methionyl peptide amidohydrolase (EC 3.5.1.88), encoded by MetaCyc_GC7Y_676_MONOMER or MetaCyc_GC7Y_1285_MONOMER. KEGG R05635.
- H(+) + formate <=> CO(2) + H2 in the intracellular. R09094, no gene assigned. KEGG R09094.
- H(+) + a palmitoyl-[acp] + malonyl-CoA <=> a 3-oxo-stearoyl-[acp] + CoA + CO(2) in the intracellular. MNXR63788_i (EC 2.3.1.41), encoded by MetaCyc_GC7Y_1043_MONOMER or MetaCyc_GC7Y_1047_MONOMER.
- H(+) + pyruvate + a [pyruvate dehydrogenase E2 protein] N6-lipoyl-L-lysine <=> CO(2) + a [pyruvate dehydrogenase E2 protein] N6-S-acetyldihydrolipoyl-L-lysine in the intracellular. MNXR24112_i (EC 1.2.4.1), encoded by MetaCyc_GC7Y_677_MONOMER.
- Thiamine diphosphate + a [pyruvate dehydrogenase E2 protein] N6-S-acetyldihydrolipoyl-L-lysine <=> a [pyruvate dehydrogenase E2 protein] N6-lipoyl-L-lysine + 2-Hydroxyethyl-ThPP in the intracellular. MNXR62612_i, encoded by MetaCyc_GC7Y_677_MONOMER.
- pyruvate + 2-Hydroxyethyl-ThPP <=> H(+) + 2-acetyllactate + Thiamine diphosphate in the intracellular. 2-Acetolactate pyruvate-lyase (carboxylating) (EC 2.2.1.6), encoded by Lreu_0132. KEGG R03050, R04672.
- H(+) + 2-acetyllactate + an oxidized electron acceptor <=> CO(2) + butane-2,3-dione + AH2 in the intracellular. MNXR63289_i, no gene assigned.
- pyruvate + AH2 <=> (S)-lactate + an oxidized electron acceptor in the intracellular. MNXR62000_i, encoded by MetaCyc_GC7Y_762_MONOMER.
- (S)-lactate + 2 ferricytochrome c <=> 2 a reduced c-type cytochrome + pyruvate in the intracellular. MNXR61999_i (EC 1.1.2.3), encoded by MetaCyc_GC7Y_762_MONOMER.
- pyruvate + 3'-phospho-L-histidine <=> a [protein]-L-histidine + phosphoenolpyruvate in the intracellular. MNXR61613_i (EC 2.7.3.9), encoded by MetaCyc_GC7Y_475_MONOMER or MetaCyc_GC7Y_1401_MONOMER.
- H(+) + a protein N-phospho-L-histidine + ADP <=> ATP + a [protein]-L-histidine in the intracellular. MNXR19579_i (EC 2.7.13.3), encoded by MetaCyc_GC7Y_118_MONOMER.
- H(+) + oxalyl-CoA(5-) <=> CO(2) + formyl-CoA in the intracellular. MNXR62057_i (EC 4.1.1.8), encoded by MetaCyc_GC7Y_512_MONOMER.
- CoA + 2-oxoglutarate + NAD(+) <=> NADH(2-) + CO(2) + succinyl-CoA in the intracellular. MNXR61625_i, encoded by MetaCyc_GC7Y_680_MONOMER.
- CoA + O-succinyl-L-homoserinate(1-) <=> L-homoserine zwitterion + succinyl-CoA in the intracellular. MNXR61980_i (EC 2.3.1.46), encoded by MetaCyc_GC7Y_1874_MONOMER.
- ADP + phosphate + succinyl-CoA <=> CoA + succinate(2-) + ATP in the intracellular. MNXR64187_i (EC 6.2.1.5), no gene assigned.
- H(+) + 3-methyl-2-oxobutanoate <=> CO(2) + isobutyraldehyde in the intracellular. MNXR22886_i (EC 4.1.1.72), encoded by MetaCyc_GC7Y_132_MONOMER.
- 2 H(+) + L-2-amino-3-oxobutanoate <=> ammonioacetone + CO(2) in the intracellular. R03758 (EC 1.1.1.103), no gene assigned. KEGG R03758.
- H(+) + a 2(R)-hydroperoxy fatty acid <=> CO(2) + H2O + fatty aldehyde in the intracellular. MNXR63219_i, no gene assigned.
- precorrin-6B + S-adenosyl-L-methionine <=> precorrin-7: C44H52N4O14 + S-adenosyl-L-homocysteine + CO(2) + 3 H(+) in the intracellular. RXN-13824, encoded by MetaCyc_GC7Y_1801_MONOMER.
- H(+) + S-adenosyl-L-homocysteine + tRNA containing 5-methylaminomethyl-2-thiouridylate <=> S-adenosyl-L-methionine + a tRNA containing 5-aminomethyl-2-thiouridine in the intracellular. S-adenosyl-L-methionine:tRNA 5-methylaminomethyl-2-thiouridine methyltransferase (EC 2.1.1.61), encoded by MetaCyc_GC7Y_652_MONOMER. KEGG R00601.
- 5'-deoxy-5'-fluoroadenosine + L-methionine zwitterion <=> S-adenosyl-L-methionine + fluoride in the intracellular. S-adenosyl-L-methionine:fluoride adenosyltransferase (EC 2.5.1.63), no gene assigned. KEGG R09637.
- H(+) + S-adenosyl-L-homocysteine + N1-methylguanine9 in tRNA <=> guanine9 in tRNA + S-adenosyl-L-methionine in the intracellular. MNXR57541_i (EC 2.1.1.221), encoded by MetaCyc_GC7Y_1211_MONOMER.
- H(+) + S-adenosyl-L-homocysteine + N1-methylguanine37 in tRNA <=> guanine37 in tRNA + S-adenosyl-L-methionine in the intracellular. MNXR57540_i (EC 2.1.1.228), encoded by MetaCyc_GC7Y_1211_MONOMER.
- precorrin-7: C44H52N4O14 + S-adenosyl-L-methionine <=> precorrin-8X(7-) + S-adenosyl-L-homocysteine + 2 H(+) in the intracellular. RXN-13826, encoded by MetaCyc_GC7Y_1801_MONOMER.
- S-adenosyl-L-homocysteine + N7-methylguanine46 in tRNA <=> guanine46 in tRNA + S-adenosyl-L-methionine in the intracellular. MNXR24845_i (EC 2.1.1.33), encoded by MetaCyc_GC7Y_1321_MONOMER.
- H(+) + S-adenosyl-L-homocysteine + a [protein]-N5-methyl-L-glutamine <=> S-adenosyl-L-methionine + a [protein]-L-glutamine in the intracellular. MNXR24116_i, encoded by MetaCyc_GC7Y_471_MONOMER.
- S-adenosyl-L-homocysteine + cobalt-precorrin-5A <=> S-adenosyl-L-methionine + cobalt-precorrin-4 in the intracellular. MNXR37817_i (EC 2.1.1.133), encoded by MetaCyc_GC7Y_1799_MONOMER.
- H(+) + S-adenosyl-L-methionine + cobalt-precorrin-3 <=> S-adenosyl-L-homocysteine + cobalt-precorrin-4 in the intracellular. MNXR37816_i (EC 2.1.1.131), encoded by MetaCyc_GC7Y_1797_MONOMER.
- 2 H(+) + precorrin-4(8-) + S-adenosyl-L-homocysteine <=> S-adenosyl-L-methionine + precorrin-3B in the intracellular. MNXR36765_i (EC 2.1.1.131), encoded by MetaCyc_GC7Y_1797_MONOMER.
- H2O + NAD(+) + precorrin-3B <=> H(+) + NADH(2-) + precorrin-3A(7-) + dioxygen in the intracellular. MNXR37261_i (EC 1.14.13.83), no gene assigned.
- H2O + fluoroacetaldehyde + NAD(+) <=> 2 H(+) + NADH(2-) + fluoroacetate in the intracellular. fluoroacetaldehyde:NAD+ oxidoreductase (EC 1.2.1.69), no gene assigned. KEGG R07156.
- H(+) + NADH(2-) + lipoamide <=> (R)-dihydrolipoamide + NAD(+) in the intracellular. Dihydrolipoamide:NAD+ oxidoreductase (EC 1.8.1.4), encoded by MetaCyc_GC7Y_680_MONOMER. KEGG R01698.
- H(+) + NADH(2-) + an [apo BCAA dehydrogenase E2 protein] N6-lipoyl-L-lysine <=> an [apo BCAA dehydrogenase E2 protein] N6-dihydrolipoyl-L-lysine + NAD(+) in the intracellular. MNXR22918_i (EC 1.8.1.4), encoded by MetaCyc_GC7Y_680_MONOMER.
- H(+) + NADH(2-) + a [2-oxoglutarate dehydrogenase E2 protein] N6-lipoyl-L-lysine <=> a [2-oxoglutarate dehydrogenase E2 protein] N6-dihydrolipoyl-L-lysine + NAD(+) in the intracellular. MNXR22917_i (EC 1.8.1.4), encoded by MetaCyc_GC7Y_680_MONOMER.
- H(+) + NADH(2-) + 3-dehydrocholate <=> cholate + NAD(+) in the intracellular. MNXR21502_i (EC 1.1.1.-), no gene assigned.
- H(+) + 3alpha,7alpha-dihydroxy-12-oxo-5beta-cholanate + NADPH <=> cholate + NADP(+) in the intracellular. 3alpha,7alpha,12alpha-trihydroxy-5beta-cholanate:NADP+ 12-oxidoreductase (EC 1.1.1.176), no gene assigned. KEGG R02793.
- H(+) + NADH(2-) + 3alpha,12alpha-dihydroxy-7-oxo-5beta-cholanate <=> cholate + NAD(+) in the intracellular. 3alpha,7alpha,12alpha-Trihydroxy-5beta-cholanate:NAD+ 7-oxidoreductase (EC 1.1.1.159), encoded by MetaCyc_GC7Y_1044_MONOMER. KEGG R02792.
- H(+) + NADH(2-) + a [lipoyl-carrier protein] N6-lipoyl-L-lysine <=> a [lipoyl-carrier protein] N6-dihydrolipoyl-L-lysine + NAD(+) in the intracellular. MNXR61473_i (EC 1.8.1.4), encoded by MetaCyc_GC7Y_680_MONOMER.
- H(+) + NADH(2-) + 3,24-dioxocholest-4-en-26-oyl-CoA <=> NAD(+) + 24-hydroxy-3-oxocholest-4-en-26-oyl-CoA in the intracellular. MNXR22320_i (EC 1.1.1.35), no gene assigned.
- H2O + 3-oxocholest-4,24-dien-26-oyl-CoA <=> 24-hydroxy-3-oxocholest-4-en-26-oyl-CoA in the intracellular. MNXR22319_i (EC 4.2.1.-), no gene assigned.
- H(+) + NADH(2-) + 3-[(3aS,4S,5R,7aS)-5-hydroxy-7a-methyl-1-oxo-octahydro-1H-inden-4-yl]-3-oxopropanoyl-CoA <=> NAD(+) + 3-[(3aS,4S,5R,7aS)-5-hydroxy-7a-methyl-1-oxo-octahydro-1H-inden-4-yl]-3-hydroxypropanoyl-CoA in the intracellular. MNXR22345_i (EC 1.1.1.35), no gene assigned.
- H2O + (2E)-3-[(3aS,4S,5R,7aS)-5-hydroxy-7a-methyl-1-oxo-octahydro-1H-inden-4-yl]prop-2-enoyl-CoA <=> 3-[(3aS,4S,5R,7aS)-5-hydroxy-7a-methyl-1-oxo-octahydro-1H-inden-4-yl]-3-hydroxypropanoyl-CoA in the intracellular. MNXR22344_i (EC 4.2.1.-), no gene assigned.
- H(+) + NADH(2-) + propanoyl-CoA <=> CoA + NAD(+) + propanal in the intracellular. MNXR62675_i (EC 1.2.1.-), encoded by MetaCyc_GC7Y_1818_MONOMER.
- 2 H(+) + NADH(2-) + 3-oxo-24-ethyl-cholest-4-en-26-oate <=> 3-oxo-24-ethyl-26-al-cholest-4-ene + H2O + NAD(+) in the intracellular. MNXR22364_i (EC 1.2.1.-), no gene assigned.
- H(+) + NADH(2-) + acetyl-CoA(4-) + acetaldehyde <=> CoA + acetoin + NAD(+) in the intracellular. acetyl-CoA:acetoin O-acetyltransferase (EC 2.3.1.190), encoded by MetaCyc_GC7Y_1527_MONOMER. KEGG R09524.
- H(+) + a 3-oxo-cis-vaccenoyl-[acp] + NADPH <=> a (R)-3-hydroxy-cis-vaccenoyl-[acp] + NADP(+) in the intracellular. MNXR23892_i (EC 1.1.1.100), no gene assigned.
- a (R)-3-hydroxy-cis-vaccenoyl-[acp] <=> a cis-vaccen-2-enoyl-[acp] + H2O in the intracellular. MNXR23893_i (EC 4.2.1.59), no gene assigned.
- 2 H(+) + riboflavin + NADPH <=> H(+) + reduced riboflavin + NADP(+) in the intracellular. reduced-riboflavin:NADP+ oxidoreductase (EC 1.5.1.30, 1.5.1.41), encoded by MetaCyc_GC7Y_31_MONOMER or MetaCyc_GC7Y_92_MONOMER or MetaCyc_GC7Y_93_MONOMER or MetaCyc_GC7Y_1809_MONOMER. KEGG R05707.
- H(+) + 3alpha,12alpha-dihydroxy-7-oxo-5beta-cholanate + NADPH <=> 7-epicholate + NADP(+) in the intracellular. MNXR9994_i (EC 1.1.1.201), no gene assigned.
- H(+) + 3alpha,7alpha-dihydroxy-12-oxo-5beta-cholanate + NADPH <=> 3alpha,7alpha,12beta-trihydroxy-5beta-cholanate + NADP(+) in the intracellular. 12beta-hydroxysteroid:NADP+ 12-oxidoreductase (EC 1.1.1.238), no gene assigned. KEGG R03495.
- H(+) + NADPH + 2,5-didehydro-D-gluconate <=> NADP(+) + 2-dehydro-D-gluconate in the intracellular. 2-dehydro-D-gluconate:NADP+ 2-oxidoreductase (EC 1.1.1.274), encoded by MetaCyc_GC7Y_66_MONOMER or MetaCyc_GC7Y_989_MONOMER or MetaCyc_GC7Y_1981_MONOMER. KEGG R05823.
- (S)-2,3,4,5-tetrahydrodipicolinate(2-) + NADP(+) + H2O <=> (4S)-4-hydroxy-2,3,4,5-tetrahydro-(2S)-dipicolinate + NADPH + H(+) in the intracellular. RXN-14014, encoded by MetaCyc_GC7Y_168_MONOMER or MetaCyc_GC7Y_663_MONOMER.
- H(+) + a 3-oxo-cis-Δ7-tetradecenoyl-[acp] + NADPH <=> a 3R-hydroxy cis Δ7-tetradecenoyl-[acp] + NADP(+) in the intracellular. MNXR20965_i (EC 1.1.1.100), no gene assigned.
- a 3R-hydroxy cis Δ7-tetradecenoyl-[acp] <=> a trans-Δ3-cis-Δ7-tetradecenoyl-[acp] + H2O in the intracellular. MNXR20966_i (EC 4.2.1.59), no gene assigned.
- 2-dehydro-L-idonate + NADPH + H(+) <=> L-idonate + NADP(+) in the intracellular. RXN0-7021, encoded by MetaCyc_GC7Y_1714_MONOMER.
- H(+) + a 3-oxo-cis-Δ9-hexadecenoyl-[acp] + NADPH <=> a 3R-hydroxy cis Δ9-hexadecenoyl-[acp] + NADP(+) in the intracellular. MNXR20969_i (EC 1.1.1.100), no gene assigned.
- a 3R-hydroxy cis Δ9-hexadecenoyl-[acp] <=> a trans-Δ3-cis-Δ9-hexadecenoyl-[acp] + H2O in the intracellular. MNXR20970_i (EC 4.2.1.59), no gene assigned.
- H(+) + a trans-Δ3-cis-Δ9-hexadecenoyl-[acp] + NADPH <=> NADP(+) + a palmitoleoyl-[acp] in the intracellular. MNXR20971_i (EC 1.3.1.10), no gene assigned.
- 2,5-didehydro-D-gluconate + NADPH + H(+) <=> 2-dehydro-L-idonate + NADP(+) in the intracellular. RXN0-7020, encoded by MetaCyc_GC7Y_1981_MONOMER.
- H(+) + NADPH + 2,5-didehydro-D-gluconate <=> NADP(+) + 5-dehydro-D-gluconate in the intracellular. 5-dehydro-D-gluconate:NADP+ 2-oxidoreductase (EC 1.1.1.-, 1.1.1.215), encoded by MetaCyc_GC7Y_1714_MONOMER. KEGG R08879.
- NADH(2-) + H2O <=> (6S)-6beta-hydroxy-1,4,5,6-tetrahydronicotinamide adenine dinucleotide in the intracellular. MNXR22348_i, no gene assigned.
- NADH(2-) + H2O <=> (6R)-6beta-hydroxy-1,4,5,6-tetrahydronicotinamide adenine dinucleotide in the intracellular. MNXR22349_i, no gene assigned.
- 2 Fe(2+) + 2 dioxygen <=> 2 Fe(3+) + 2 superoxide in the intracellular. MNXR22215_i, no gene assigned.
- H(+) + Fe(2+) + hydrogen peroxide <=> Fe(3+) + H2O + hydroxyl in the intracellular. MNXR62621_i, no gene assigned.
- H(+) + 8-oxo-dGTP <=> dGTP(3-) + hydroxyl in the intracellular. MNXR62372_i, no gene assigned.
- H(+) + 8-oxo-GTP <=> GTP + hydroxyl in the intracellular. MNXR62371_i, no gene assigned.
- H2O + dGTP(3-) + an oxidized flavodoxin <=> a reduced flavodoxin + GTP in the intracellular. MNXR24366_i, no gene assigned.
- H2O + dATP + an oxidized flavodoxin <=> ATP + a reduced flavodoxin in the intracellular. MNXR24365_i, no gene assigned.
- H2O + dCTP(3-) + an oxidized flavodoxin <=> a reduced flavodoxin + CTP(3-) in the intracellular. MNXR24363_i, no gene assigned.
- H2O + an oxidized flavodoxin + dUTP(3-) <=> UTP (3-) + a reduced flavodoxin in the intracellular. MNXR24364_i, no gene assigned.
- a 3-oxo-glutaryl-[acp] methyl ester + CoA + CO(2) <=> a malonyl-[acp] + malonyl-CoA methyl ester in the intracellular. MNXR62388_i (EC 2.3.1.180), no gene assigned.
- H(+) + AMP + Thiamine diphosphate <=> ATP + thiamine(1+) in the intracellular. MNXR57101_i (EC 2.7.6.2), encoded by MetaCyc_GC7Y_1226_MONOMER.
- H2O + thiamine(1+) monophosphate(2-) <=> thiamine(1+) + phosphate in the intracellular. MNXR5047_i (EC 3.1.3.2), encoded by MetaCyc_GC7Y_245_MONOMER.
- H(+) + N(2)-formyl-N(1)-(5-phospho-D-ribosyl)glycinamide(2-) + ADP + phosphate <=> ATP + formate + N(1)-(5-phospho-D-ribosyl)glycinamide(1-) in the intracellular. glycinamide ribonucleotide transformylase (EC 2.1.2.-), encoded by MetaCyc_GC7Y_135_MONOMER. KEGG R06974.
- H2O + GTP <=> H(+) + formate + 7,8-dihydroneopterin 3'-triphosphate(4-) in the intracellular. GTP 7,8-8,9-dihydrolase (EC 3.5.4.16), encoded by MetaCyc_GC7Y_1340_MONOMER. KEGG R00424.
- a tetrahydrofolate-glutamate + ATP + L-glutamate <=> a tetrahydrofolate-glutamate + ADP + phosphate in the intracellular. MNXR37108_i (EC 6.3.2.17), encoded by MetaCyc_GC7Y_528_MONOMER or MetaCyc_GC7Y_1339_MONOMER.
- a 5,10-methylene-tetrahydrofolate + ATP + L-glutamate <=> a 5,10-methylene-tetrahydrofolate + ADP + phosphate in the intracellular. MNXR37935_i (EC 6.3.2.17), encoded by MetaCyc_GC7Y_528_MONOMER or MetaCyc_GC7Y_1339_MONOMER.
- H2O + cis-aconitate(3-) <=> D-threo-isocitrate(3-) in the intracellular. MNXR444_i (EC 4.2.1.3), no gene assigned.
- H2O + an oleoyl-[acp] <=> oleate + holo-[acyl-carrier protein] in the intracellular. MNXR36854_i (EC 3.1.2.14), no gene assigned.
- sn-glycerol 3-phosphate(2-) + acyl-[acyl-carrier protein] <=> 1-acyl-sn-glycerol 3-phosphate + holo-[acyl-carrier protein] in the intracellular. acyl-ACP:sn-glycerol-3-phosphate 1-O-acyltransferase (EC 2.3.1.15), encoded by MetaCyc_GC7Y_1221_MONOMER. KEGG R09380.
- 4-fluoro-L-threonine zwitterion + acetaldehyde <=> L-threonine zwitterion + fluoroacetaldehyde in the intracellular. fluoroacetaldehyde:L-threonine aldehydetransferase (EC 2.2.1.8), no gene assigned. KEGG R07247.
- fluoroacetaldehyde + glycerone phosphate <=> 5-fluoro-5-deoxy-d-ribulose-1-phosphate in the intracellular. MNXR21689_i, no gene assigned.
- 5-fluoro-5-deoxy-D-ribose-1-phosphate <=> 5-fluoro-5-deoxy-d-ribulose-1-phosphate in the intracellular. MNXR21688_i (EC 5.3.1.-), no gene assigned.
- hexadecanedioyl-CoA: C37H60N7O19P3S + sn-glycerol 3-phosphate(2-) <=> CoA + 1-C16:0-DCA-2-LPA: C19H35O9P in the intracellular. RXN-13805, encoded by MetaCyc_GC7Y_1221_MONOMER.
- thioredoxin + a protein-L-methionine-(S)-S-oxide <=> thioredoxin disulfide + H2O + L-methionine zwitterion in the intracellular. MNXR63596_i (EC 1.8.4.11), encoded by MetaCyc_GC7Y_192_MONOMER or MetaCyc_GC7Y_1259_MONOMER.
- H2O + a protein with N-terminal methionine <=> L-methionine zwitterion + a peptide in the intracellular. MNXR61744_i (EC 3.4.11.18), encoded by MetaCyc_GC7Y_1462_MONOMER.
- L-proline + a peptide <=> a L-prolyl peptide + H2O in the intracellular. MNXR61747_i (EC 3.4.11.5), encoded by MetaCyc_GC7Y_1731_MONOMER.
- H2O + protein polypeptide chain <=> a peptide + dipeptide in the intracellular. MNXR61754_i (EC 3.4.14.11), encoded by MetaCyc_GC7Y_1730_MONOMER.
- H2O + tripeptide <=> an L-amino acid + dipeptide in the intracellular. MNXR61746_i (EC 3.4.11.4), encoded by MetaCyc_GC7Y_795_MONOMER.
- H2O + a peptide with a leader sequence <=> a leader sequence + a peptide in the intracellular. MNXR61786_i (EC 3.4.21.89), encoded by MetaCyc_GC7Y_2018_MONOMER.
- protein polypeptide chain <=> a peptide in the intracellular. MNXR61742_i (EC 3.4.11.15, 3.4.11.20, 3.4.11.21, 3.4.11.3, 3.4.11.6, 3.4.18.1, 3.4.21.-, 3.4.21.1, 3.4.21.10, 3.4.21.100, 3.4.21.102, 3.4.21.103, 3.4.21.106, 3.4.21.107, 3.4.21.108, 3.4.21.109, 3.4.21.112, 3.4.21.117, 3.4.21.118, 3.4.21.12, 3.4.21.19, 3.4.21.2, 3.4.21.20, 3.4.21.25, 3.4.21.26, 3.4.21.3, 3.4.21.34, 3.4.21.35, 3.4.21.36, 3.4.21.37, 3.4.21.39, 3.4.21.4, 3.4.21.48, 3.4.21.49, 3.4.21.50, 3.4.21.53, 3.4.21.57, 3.4.21.59, 3.4.21.61, 3.4.21.62, 3.4.21.63, 3.4.21.64, 3.4.21.65, 3.4.21.66, 3.4.21.67, 3.4.21.70, 3.4.21.71, 3.4.21.76, 3.4.21.78, 3.4.21.79, 3.4.21.80, 3.4.21.81, 3.4.21.82, 3.4.21.90, 3.4.21.91, 3.4.21.92, 3.4.21.93, 3.4.21.94, 3.4.21.96, 3.4.21.97, 3.4.21.99, 3.4.22.1, 3.4.22.10, 3.4.22.15, 3.4.22.16, 3.4.22.2, 3.4.22.25, 3.4.22.27, 3.4.22.3, 3.4.22.30, 3.4.22.31, 3.4.22.32, 3.4.22.33, 3.4.22.34, 3.4.22.35, 3.4.22.37, 3.4.22.38, 3.4.22.39, 3.4.22.41, 3.4.22.42, 3.4.22.43, 3.4.22.44, 3.4.22.46, 3.4.22.47, 3.4.22.48, 3.4.22.50, 3.4.22.51, 3.4.22.52, 3.4.22.6, 3.4.22.67, 3.4.22.7, 3.4.22.8, 3.4.23.1, 3.4.23.12, 3.4.23.16, 3.4.23.18, 3.4.23.19, 3.4.23.2, 3.4.23.20, 3.4.23.21, 3.4.23.22, 3.4.23.23, 3.4.23.24, 3.4.23.25, 3.4.23.26, 3.4.23.28, 3.4.23.29, 3.4.23.3, 3.4.23.30, 3.4.23.31, 3.4.23.32, 3.4.23.34, 3.4.23.40, 3.4.23.41, 3.4.23.42, 3.4.23.44, 3.4.23.47, 3.4.23.49, 3.4.23.5, 3.4.24.1, 3.4.24.11, 3.4.24.12, 3.4.24.15, 3.4.24.17, 3.4.24.18, 3.4.24.20, 3.4.24.21, 3.4.24.22, 3.4.24.23, 3.4.24.24, 3.4.24.25, 3.4.24.26, 3.4.24.27, 3.4.24.28, 3.4.24.29, 3.4.24.30, 3.4.24.31, 3.4.24.33, 3.4.24.34, 3.4.24.35, 3.4.24.36, 3.4.24.37, 3.4.24.38, 3.4.24.39, 3.4.24.40, 3.4.24.41, 3.4.24.42, 3.4.24.43, 3.4.24.44, 3.4.24.45, 3.4.24.46, 3.4.24.47, 3.4.24.48, 3.4.24.49, 3.4.24.50, 3.4.24.51, 3.4.24.52, 3.4.24.53, 3.4.24.54, 3.4.24.6, 3.4.24.60, 3.4.24.61, 3.4.24.62, 3.4.24.63, 3.4.24.65, 3.4.24.66, 3.4.24.67, 3.4.24.69, 3.4.24.72, 3.4.24.73, 3.4.24.74, 3.4.24.78, 3.4.24.81, 3.4.24.83, 3.4.24.85, 3.4.25.1, 5.3.4.1), encoded by MetaCyc_GC7Y_404_MONOMER or MetaCyc_GC7Y_699_MONOMER.
- big endothelin <=> endothelin 1 + a peptide in the intracellular. MNXR61813_i (EC 3.4.24.71), encoded by MetaCyc_GC7Y_1880_MONOMER.
- H2O + a O-sialoglycoprotein <=> a peptide in the intracellular. MNXR61809_i (EC 3.4.24.57), encoded by MetaCyc_GC7Y_358_MONOMER.
- thioredoxin <=> thioredoxin disulfide + 2 e(-) in the intracellular. MNXR64198_i, no gene assigned.
- thioredoxin + ribonucleoside triphosphate <=> thioredoxin disulfide + H2O + 2'-deoxyribonucleoside triphosphate in the intracellular. 2'-Deoxyribonucleoside triphosphate:oxydized-thioredoxin 2'-oxidoreductase (EC 1.17.4.2), encoded by MetaCyc_GC7Y_1379_MONOMER or MetaCyc_GC7Y_1380_MONOMER. KEGG R04315.
- thioredoxin + ribonucleoside diphosphate <=> thioredoxin disulfide + H2O + 2'-deoxyribonucleoside diphosphate in the intracellular. 2'-Deoxyribonucleoside diphosphate:oxidized-thioredoxin 2'-oxidoreductase (EC 1.17.4.1), encoded by MetaCyc_GC7Y_336_MONOMER or MetaCyc_GC7Y_337_MONOMER or MetaCyc_GC7Y_338_MONOMER. KEGG R04294.
- a DNA containing 6-O-methylguanine + peptidyl-cysteine <=> DNA (without 6-O-methylguanine) + a protein-S-methyl-L-cysteine in the intracellular. MNXR61487_i (EC 2.1.1.63), encoded by MetaCyc_GC7Y_315_MONOMER.
- a biotinylated [BCCP monomer] + diphosphate(3-) + AMP <=> a [biotin-carboxyl-carrier protein monomer] + ATP + biotin in the intracellular. MNXR20176_i (EC 6.3.4.15), encoded by MetaCyc_GC7Y_230_MONOMER or MetaCyc_GC7Y_781_MONOMER.
- H(+) + a carboxylated-biotinylated [BCCP dimer] + ADP + phosphate <=> ATP + bicarbonate + a biotinylated [BCCP dimer] in the intracellular. MNXR20175_i (EC 6.3.4.14), encoded by MetaCyc_GC7Y_1040_MONOMER.
- 2 a biotinylated [BCCP monomer] <=> a biotinylated [BCCP dimer] in the intracellular. MNXR22800_i, no gene assigned.
- a biotinylated [BCCP dimer] + malonyl-CoA <=> a carboxylated-biotinylated [BCCP dimer] + acetyl-CoA(4-) in the intracellular. MNXR63875_i (EC 6.4.1.2), encoded by MetaCyc_GC7Y_1039_MONOMER or MetaCyc_GC7Y_1038_MONOMER.
- CoA + acetoacetyl-CoA <=> 2 acetyl-CoA(4-) in the intracellular. MNXR61851_i (EC 2.3.1.9), encoded by MetaCyc_GC7Y_54_MONOMER.
- H2O + acetyl-CoA(4-) + acetoacetyl-CoA <=> H(+) + CoA + (3S)-3-hydroxy-3-methylglutaryl-CoA(5-) in the intracellular. MNXR61984_i (EC 2.3.3.10), encoded by MetaCyc_GC7Y_723_MONOMER.
- CoA + 3,22-dioxochol-4-en-24-oyl-CoA <=> acetyl-CoA(4-) + 3-oxo-23,24-bisnorchol-4-en-22-oyl-CoA in the intracellular. MNXR22325_i (EC 2.3.1.16), encoded by MetaCyc_GC7Y_54_MONOMER.
- H2O + 3-[(3aS,4S,5R,7aS)-5-hydroxy-7a-methyl-1-oxo-octahydro-1H-inden-4-yl]-3-oxopropanoyl-CoA <=> H(+) + 3-[(3aS,4S,5R,7aS)-5-hydroxy-7a-methyl-1-oxo-octahydro-1H-indene-4-carboxylate + acetyl-CoA(4-) in the intracellular. MNXR22346_i (EC 3.1.2.-), no gene assigned.
- CoA + 1-O-acetylmaltose <=> acetyl-CoA(4-) + beta-maltose in the intracellular. MNXR37180_i (EC 2.3.1.79), encoded by MetaCyc_GC7Y_501_MONOMER.
- beta-D-glucose + alpha-maltotetraose <=> alpha-maltotriose + beta-maltose in the intracellular. MNXR39730_i (EC 2.4.1.25), no gene assigned.
- H2O + alpha-maltotriose <=> beta-maltose + alpha-D-glucose in the intracellular. MNXR39720_i (EC 3.2.1.20), encoded by MetaCyc_GC7Y_1074_MONOMER.
- beta-D-glucose + beta-D-glucose 1-phosphate(2-) <=> beta-maltose + phosphate in the intracellular. MNXR37183_i (EC 2.4.1.8), encoded by MetaCyc_GC7Y_56_MONOMER.
- starch + H2O <=> glucose + beta-maltose in the intracellular. MNXR61672_i (EC 3.2.1.1), encoded by MetaCyc_GC7Y_85_MONOMER or MetaCyc_GC7Y_1696_MONOMER.
- starch + H2O <=> D-glucopyranose + linear maltodextrin + beta-maltose in the intracellular. MNXR62565_i (EC 3.2.1.-), encoded by MetaCyc_GC7Y_85_MONOMER or MetaCyc_GC7Y_1696_MONOMER.